One subsystem of 283165.4 (emmamglass/PATHGENN), a genome-scale metabolic model of Bartonella quintana str. Toulouse: 7 reactions and 2 genes.
The model file names no subsystems; reactions are grouped by the subsystem or pathway that their identifiers have in BiGG, VMH, KEGG or MetaCyc, so a group may be only a fragment of its pathway.
The model names genes by KEGG entries, such as dex:HWD60_13890. These are probably homologs, not this organism's own genes.

reaction | equation | compartment | EC | gene rule | PMID
Enoyl-Coa Hydratase (C8:0) | (S)-Hydroxyoctanoyl-CoA ⇌ (2E)-Octenoyl-CoA + H2O | cytosol | 4.2.1.17, 4.2.1.74 | dex:HWD60_13890 or bvn:BVwin_07590 | -
Enoyl-Coa Hydratase (C6:0) | (S)-Hydroxyhexanoyl-CoA ⇌ (2E)-Hexenoyl-CoA + H2O | cytosol | 4.2.1.-, 4.2.1.17, 4.2.1.74 | dex:HWD60_13890 or bvn:BVwin_07590 | -
Enoyl-Coa Hydratase (C14:0) | (S)-3-Hydroxytetradecanoyl-CoA ⇌ (2E)-Tetradecenoyl-CoA + H2O | cytosol | 4.2.1.17, 4.2.1.74 | dex:HWD60_13890 or bvn:BVwin_07590 | -
Enoyl-Coa Hydratase (C12:0) | (S)-3-Hydroxydodecanoyl-CoA ⇌ (2E)-Dodecenoyl-CoA + H2O | cytosol | 4.2.1.17, 4.2.1.74 | dex:HWD60_13890 or bvn:BVwin_07590 | -
Enoyl-Coa Hydratase (C10:0) | (S)-Hydroxydecanoyl-CoA ⇌ (2E)-Decenoyl-CoA + H2O | cytosol | 4.2.1.17, 4.2.1.74 | dex:HWD60_13890 or bvn:BVwin_07590 | -
(3S)-3-Hydroxyacyl-CoA hydro-lyase | (S)-3-Hydroxyacyl-CoA ⇌ trans-2-Enoyl-CoA + H2O | cytosol | 4.2.1.-, 4.2.1.134, 4.2.1.17 | dex:HWD60_13890 | -
Enoyl-Coa Hydratase (C16:0) | (S)-3-Hydroxyhexadecanoyl-CoA ⇌ (2E)-Hexadecenoyl-CoA + H2O | cytosol | 4.2.1.17, 4.2.1.74 | dex:HWD60_13890 or bvn:BVwin_07590 | -

Subsystem: Fatty acid elongation